# Phenylalanine metabolism - Mesorhizobium sp. INR15
KEGG pathway meir00360
Organism: Mesorhizobium sp. INR15 (Prokaryotes > Bacteria > Alphaproteobacteria > Hyphomicrobiales)
Genes are placed on KEGG's reference pathway by orthology. The organism may not use every step.
Only part of this genome's gene assignments is listed here.
Class: Metabolism > Amino acid metabolism

[Reactions]
L-Phenylalanine => 2-Phenylacetamide. L-Phenylalanine + Oxygen <=> 2-Phenylacetamide + CO2 (R00698, EC 1.11.1.21). Catalysed by catalase-peroxidase: katG (GA829_30665).
